450746.0 (lanl/friendlyNets): molybdenum cofactor biosynthesis
Organism: Coprobacillus sp. 8_1_38FAA
3 reactions and 3 genes.
The model file names no subsystems; reactions are grouped by the subsystem or pathway that their identifiers have in BiGG, VMH, KEGG or MetaCyc, so a group may be only a fragment of its pathway.

1. rxn45425_c0, EC 4.1.99.22
   A(H2) + S-Adenosyl-L-methionine + GTP <=> 5'-Deoxyadenosine + an oxidized electron carrier + (8S)-3',8-cyclo-7,8-dihydroguanosine 5'-triphosphate + L-Methionine + H+  (cytosol)
   Genes: WP_118430927.1

2. rxn45996_c0, EC 4.6.1.17
   H2O + (8S)-3',8-cyclo-7,8-dihydroguanosine 5'-triphosphate <=> 8-amino-2,12,12-trihydroxy-4,4a,5a,6,9,10,11,11a,12,12a-decahydro-[1,3,2]dioxaphosphinino[4',5':5,6]pyrano[3,2-g]pteridine 2-oxide + PPi  (cytosol)
   Genes: WP_118430929.1

3. adenylyl-molybdopterin:molybdate molybdate transferase (AMP-forming), EC 2.10.1.1
   Molybdate + 5'-O-{[({[(5aR,8R,9aR)-2-amino-4-oxo-6-sulfanyl-7-sulfido-3,5,5a,8,9a,10-hexahydro-4H-pyrano[3,2-g]pteridin-8-yl]methoxy}phosphinato)oxy]phosphinato}adenosine + H+ => Mo-molybdopterin + H2O + AMP  (cytosol)
   Genes: WP_118430937.1

Genes: WP_118430927.1, WP_118430929.1, WP_118430937.1